Pathway: Bacterial secretion system - Marivivens sp. LCG002
KEGG pathway malc03070
Organism: Marivivens sp. LCG002 (Prokaryotes > Bacteria > Alphaproteobacteria > Marivivens)
Projected from a reference pathway through KEGG orthologs, so not all of it need apply to this organism.
Class: Environmental Information Processing > Membrane transport

Genes
* QQG91_10745: TolC family outer membrane protein [K12340]
* secD (QQG91_07745): (GenBank) protein translocase subunit SecD [K03072]
* secF (QQG91_07740): (GenBank) protein translocase subunit SecF [K03074]
* secE (QQG91_01090): (GenBank) preprotein translocase subunit SecE [K03073]
* secG (QQG91_09635): (GenBank) preprotein translocase subunit SecG [K03075]
* secY (QQG91_01270): (GenBank) preprotein translocase subunit SecY [K03076]
* yajC (QQG91_07750): (GenBank) preprotein translocase subunit YajC [K03210]
* yidC (QQG91_12350): (GenBank) membrane protein insertase YidC [K03217]
* secA (QQG91_13960): (GenBank) preprotein translocase subunit SecA [K03070; EC 7.4.2.8]
* ftsY (QQG91_09465): (GenBank) signal recognition particle-docking protein FtsY [K03110]
* secB (QQG91_14195): (GenBank) protein-export chaperone SecB [K03071]
* ffh (QQG91_12450): (GenBank) signal recognition particle protein [K03106; EC 3.6.5.4]
* QQG91_04585: twin-arginine translocase TatA/TatE family subunit [K03116]
* tatB (QQG91_04590): (GenBank) Sec-independent protein translocase protein TatB [K03117]
* tatC (QQG91_04595): (GenBank) twin-arginine translocase subunit TatC [K03118]
